Cardiolipin Biosynthesis CL(i-14:0/i-16:0/i-12:0/i-20:0) (SMP0063077, PW064036)

Organism: Homo sapiens
Category: Disease

Summary
Cardiolipin (CL) is an important component of the inner mitochondrial membrane where it constitutes about 20% of the total lipid composition. It is essential for the optimal function of numerous enzymes that are involved in mitochondrial energy metabolism. (Wikipedia) Cardiolipin biosynthesis occurs mainly in the mitochondria, but there also exists an alternative synthesis route for CDP-diacylglycerol that takes place in the endoplasmic reticulum. This second route may supplement this pathway. All membrane-localized enzymes are coloured dark green in the image. First, dihydroxyacetone phosphate (or glycerone phosphate) from glycolysis is used by the cytosolic enzyme glycerol-3-phosphate dehydrogenase [NAD(+)] to synthesize sn-glycerol 3-phosphate. Second, the mitochondrial outer membrane enzyme glycerol-3-phosphate acyltransferase esterifies an acyl-group to the sn-1 position of sn-glycerol 3-phosphate to form 1-acyl-sn-glycerol 3-phosphate (lysophosphatidic acid or LPA). Third, the enzyme 1-acyl-sn-glycerol-3-phosphate acyltransferase converts LPA into phosphatidic acid (PA or 1,2-diacyl-sn-glycerol 3-phosphate) by esterifying an acyl-group to the sn-2 position of the glycerol backbone. PA is then transferred to the inner mitochondrial membrane to continue cardiolipin synthesis. Fourth, magnesium-dependent phosphatidate cytidylyltransferase catalyzes the conversion of PA into CDP-diacylglycerol. Fifth, CDP-diacylglycerol--glycerol-3-phosphate 3-phosphatidyltransferase synthesizes phosphatidylglycerophosphate (PGP). Sixth, phosphatidylglycerophosphatase and protein-tyrosine phosphatase dephosphorylates PGP to form phosphatidylglycerol (PG). Last, cardiolipin synthase catalyzes the synthesis of cardiolipin by transferring a phosphatidyl group from a second CDP-diacylglycerol to PG. It requires a divalent metal cation cofactor. Newly synthesized cardiolipins undergo remodeling, a process carried out by the enzyme tafazzin. A mutated tafazzin gene disrupts this post-synthetic remodeling and causes Barth syndrome (BTHS), an X-linked human disease (PMID: 16973164). BTHS patients seem to lack acyl specificity and consequently, many potential cardiolipin species can exist (PMID: 16226238).

Reactions and transport
1. NADH + Dihydroxyacetone phosphate + Hydrogen Ion => NAD + Glycerol 3-phosphate; enzyme: Glycerol-3-phosphate dehydrogenase [NAD(+)], cytoplasmic (GPD1)
2. Isotetradecanoyl-CoA + Glycerol 3-phosphate => Coenzyme A + LPA(i-14:0/0:0); enzyme: Glycerol-3-phosphate acyltransferase 1, mitochondrial (GPAM)
3. LPA(i-14:0/0:0) + Isohexadecanoyl-CoA => Coenzyme A + PA(i-14:0/i-16:0); enzyme: 1-acyl-sn-glycerol-3-phosphate acyltransferase epsilon (AGPAT5)
4. Cytidine triphosphate + PA(i-14:0/i-16:0) => CDP-DG(i-14:0/i-16:0) + Pyrophosphate; enzyme: Phosphatidate cytidylyltransferase 2 (CDS2); EC 2.7.7.41
5. CDP-DG(i-14:0/i-16:0) + Glycerol 3-phosphate => Cytidine monophosphate + PGP(i-14:0/i-16:0); enzyme: CDP-diacylglycerol--glycerol-3-phosphate 3-phosphatidyltransferase, mitochondrial (PGS1); EC 2.7.8.5
6. Water + PGP(i-14:0/i-16:0) => PG(i-14:0/i-16:0) + Phosphate; enzyme: Phosphatidylglycerophosphatase and protein-tyrosine phosphatase 1 (PTPMT1)
7. PG(i-14:0/i-16:0) + CDP-DG(i-12:0/i-20:0) => Cytidine monophosphate + CL(i-14:0/i-16:0/i-12:0/i-20:0); enzyme: Cardiolipin synthase (CRLS1)

Linked pathways
Glycolysis via Dihydroxyacetone phosphate

Proteins
Phosphatidate cytidylyltransferase 2 (CDS2, O95674); Cardiolipin synthase (CRLS1, Q9UJA2); CDP-diacylglycerol--glycerol-3-phosphate 3-phosphatidyltransferase, mitochondrial (PGS1, Q32NB8); Glycerol-3-phosphate acyltransferase 1, mitochondrial (GPAM, Q9HCL2); Glycerol-3-phosphate dehydrogenase [NAD(+)], cytoplasmic (GPD1, P21695); Phosphatidylglycerophosphatase and protein-tyrosine phosphatase 1 (PTPMT1, Q8WUK0); 1-acyl-sn-glycerol-3-phosphate acyltransferase epsilon (AGPAT5, Q9NUQ2)

Metabolites
CDP-DG(i-12:0/i-20:0); CDP-DG(i-14:0/i-16:0); CL(i-14:0/i-16:0/i-12:0/i-20:0); Coenzyme A; Cytidine monophosphate; Cytidine triphosphate; Dihydroxyacetone phosphate; Glycerol 3-phosphate; Hydrogen Ion; Isohexadecanoyl-CoA; Isotetradecanoyl-CoA; LPA(i-14:0/0:0); NAD; NADH; PA(i-14:0/i-16:0); PG(i-14:0/i-16:0); PGP(i-14:0/i-16:0); Phosphate; Pyrophosphate; Water

References
PMID 16678169, PMID 21173190, PMID 22409430, PMID 18238778, PMID 16460752, PMID 24549054, PMID 7772607, PMID 14702039, PMID 17974005